iDT1278_n (alexander-alleman/Azotobactervinelandii_metabolicmodel): Murein Biosynthesis
Organism: an organism or community that the file does not name
15 reactions and 9 genes.
The model file names no subsystems; reactions are grouped by the subsystem or pathway that their identifiers have in BiGG, VMH, KEGG or MetaCyc, so a group may be only a fragment of its pathway.

- 2 Undecaprenyl-diphospho-N-acetylmuramoyl-(N-acetylglucosamine)-L-ala-D-glu-meso-2,6-diaminopimeloyl-D-ala-D-ala [cytosol] => 2 H+ [cytosol] + Two linked disacharide pentapeptide murein units (uncrosslinked, middle of chain) [periplasm] + 2 Undecaprenyl diphosphate [cytosol]. Murein polymerizing transglycosylase, encoded by Avin_11760 and Avin_13240.
- Two linked disacharide pentapeptide murein units (uncrosslinked, middle of chain) [periplasm] + Undecaprenyl-diphospho-N-acetylmuramoyl-(N-acetylglucosamine)-L-ala-D-glu-meso-2,6-diaminopimeloyl-D-ala-D-ala [cytosol] => H+ [cytosol] + Undecaprenyl diphosphate [cytosol] + Three linked disacharide pentapeptide murein units (uncrosslinked, middle of chain) [periplasm]. Murein polymerizing transglycosylase 2 (three linked units), encoded by Avin_45310 or Avin_42560.
- Three linked disacharide pentapeptide murein units (uncrosslinked, middle of chain) => Three disacharide linked murein units (pentapeptide crosslinked tetrapeptide (A2pm->D-ala) tetrapeptide corsslinked tetrapeptide (A2pm->D-ala)) (middle of chain) + 2 D-Alanine in the periplasm. Murein crosslinking transpeptidase 1A:(A2pm->D-ala) (periplasm), encoded by Avin_08390 and Avin_13190 and Avin_45310 and Avin_42560.
- H2O + Three disacharide linked murein units (pentapeptide crosslinked tetrapeptide (A2pm->D-ala) tetrapeptide corsslinked tetrapeptide (A2pm->D-ala)) (middle of chain) => D-Alanine + Three disacharide linked murein units (tetrapeptide crosslinked tetrapeptide (A2pm->D-ala) & tetrapeptide corsslinked tetrapeptide (A2pm->D-ala)) (middle of chain) in the periplasm. Murein D,D-carboxypeptidase (murein5px4px4p) (periplasm) (EC 3.4.16.4), encoded by Avin_08430.
- Two linked disacharide pentapeptide murein units (uncrosslinked, middle of chain) => Two disacharide linked murein units, pentapeptide crosslinked tetrapeptide (A2pm->D-ala) (middle of chain) + D-Alanine in the periplasm. Murein crosslinking transpeptidase 1A:(A2pm->D-ala) (periplasm), encoded by Avin_08390 and Avin_13190 and Avin_45310 and Avin_42560.
- H2O + Two disacharide linked murein units, pentapeptide crosslinked tetrapeptide (A2pm->D-ala) (middle of chain) => Two disacharide linked murein units, tetrapeptide corsslinked tetrapeptide (A2pm->D-ala) (middle of chain) + D-Alanine in the periplasm. Murein D,D-carboxypeptidase (murein5px4p) (periplasm) (EC 3.4.16.4), encoded by Avin_08430.
- H2O + Two disacharide linked murein units, pentapeptide crosslinked tetrapeptide (A2pm->D-ala) (middle of chain) => Two disacharide linked murein units, tripeptide crosslinked tetrapeptide (A2pm->D-ala) (middle of chain) + D-Alanyl-D-alanine in the periplasm. Murein L,D-carboxypeptidase (murein5px4p) (periplasm) (EC 3.4.17.13), encoded by Avin_41100 or Avin_22930.
- Two linked disacharide pentapeptide murein units (uncrosslinked, middle of chain) => D-Alanyl-D-alanine + Two disacharide linked murein units, pentapeptide corsslinked tripeptide (A2pm->A2pm) (middle of chain) in the periplasm. Murein crosslinking transpeptidase 1B:(A2pm->A2pm) (periplasm), encoded by Avin_42560 or Avin_45310.
- H2O + Two disacharide linked murein units, pentapeptide corsslinked tripeptide (A2pm->A2pm) (middle of chain) => D-Alanyl-D-alanine + Two disacharide linked murein units, tripeptide crosslinked tripeptide (A2pm->A2pm) (middle of chain) in the periplasm. Murein L,D-carboxypeptidase (murein5px3p) (periplasm) (EC 3.4.17.13), encoded by Avin_41100 or Avin_22930.
- Two linked disacharide pentapeptide murein units (uncrosslinked, middle of chain) + H2O => Two linked disacharide pentapeptide and tetrapeptide murein units (uncrosslinked, middle of chain) + D-Alanine in the periplasm. Murein D,D-carboxypeptidase (murein5p5p) (periplasm) (EC 3.4.16.4), encoded by Avin_08430.
- H2O + Two linked disacharide pentapeptide and tetrapeptide murein units (uncrosslinked, middle of chain) => Two linked disacharide tetrapeptide murein units (uncrosslinked, middle of chain) + D-Alanine in the periplasm. Murein D,D-carboxypeptidase (murein5p4p) (periplasm) (EC 3.4.16.4), encoded by Avin_08430.
- H2O + Two linked disacharide tetrapeptide murein units (uncrosslinked, middle of chain) => D-Alanine + Two linked disacharide tetrapeptide and tripeptide murein units (uncrosslinked, middle of chain) in the periplasm. Murein L,D-carboxypeptidase (murein4p4p) (periplasm) (EC 3.4.17.13), encoded by Avin_41100 or Avin_22930.
- H2O + Two linked disacharide tetrapeptide and tripeptide murein units (uncrosslinked, middle of chain) => Two linked disacharide tripeptide murein units (uncrosslinked, middle of chain) + D-Alanine in the periplasm. Murein L,D-carboxypeptidase (murein4p3p) (periplasm) (EC 3.4.17.13), encoded by Avin_41100 or Avin_22930.
- Two linked disacharide pentapeptide murein units (uncrosslinked, middle of chain) + H2O => D-Alanyl-D-alanine + Two linked disacharide pentapeptide and tripeptide murein units (uncrosslinked, middle of chain) in the periplasm. Murein L,D-carboxypeptidase (murein5p5p) (periplasm) (EC 3.4.17.13), encoded by Avin_41100 or Avin_22930.
- H2O + Two linked disacharide pentapeptide and tripeptide murein units (uncrosslinked, middle of chain) => D-Alanine + Two linked disacharide tetrapeptide and tripeptide murein units (uncrosslinked, middle of chain) in the periplasm. Murein D,D-carboxypeptidase (murein5p3p) (periplasm) (EC 3.4.16.4), encoded by Avin_08430.